One subsystem of Achromobacter xylosoxidans GCA_034424885.1 (cristalzucsd/Achromobacter_xylosoxidans), a genome-scale metabolic model of Achromobacter xylosoxidans: 40 reactions and 3 genes.
The model file names no subsystems; reactions are grouped by the subsystem or pathway that their identifiers have in BiGG, VMH, KEGG or MetaCyc, so a group may be only a fragment of its pathway.

reaction | equation | compartment | EC | gene rule | PMID
DsbA protein reoxidation reaction (aerobic) | Periplasmic protein disulfide isomerase I (reduced) [periplasm] + Ubiquinone-8 [cytoplasm] => Ubiquinol-8 [cytoplasm] + Periplasmic protein disulfide isomerase I (oxidized) [periplasm] | several | - | G_MDZ5687394__46__1 [MDZ5687394.1] and G_MDZ5688151__46__1 [MDZ5688151.1] | -
gg4abut transport via diffusion | Gamma-glutamyl-gamma aminobutyric acid [extracellular] <=> Gamma-glutamyl-gamma aminobutyric acid [periplasm] | several | - | - | -
gg4abut transport via diffusion | Gamma-glutamyl-gamma aminobutyric acid [periplasm] <=> Gamma-glutamyl-gamma aminobutyric acid [cytoplasm] | several | - | - | -
acglu transport via diffusion | N-Acetyl-L-glutamate [extracellular] <=> N-Acetyl-L-glutamate [periplasm] | several | - | - | -
acglu transport via diffusion | N-Acetyl-L-glutamate [periplasm] <=> N-Acetyl-L-glutamate [cytoplasm] | several | - | - | -
glu__D transport via diffusion | D-Glutamate [extracellular] <=> D-Glutamate [periplasm] | several | - | - | -
glu__D transport via diffusion | D-Glutamate [periplasm] <=> D-Glutamate [cytoplasm] | several | - | - | -
Hydroxylamine transport via diffusion | Hydroxylamine [extracellular] => Hydroxylamine [periplasm] | several | - | - | -
Hydroxylamine transport via diffusion | Hydroxylamine [periplasm] => Hydroxylamine [cytoplasm] | several | - | - | -
Dipeptide transport via ABC system gly asp | ATP [cytoplasm] + H2O [cytoplasm] + Gly asp L [extracellular] => H+ [cytoplasm] + ADP [cytoplasm] + Phosphate [cytoplasm] + Gly asp L [periplasm] | several | - | - | -
Dipeptide transport via diffusion | Gly asp L [periplasm] => Gly asp L [cytoplasm] | several | - | - | -
Dipeptide transport via ABC system gly glu | ATP [cytoplasm] + H2O [cytoplasm] + Gly glu L [extracellular] => H+ [cytoplasm] + ADP [cytoplasm] + Phosphate [cytoplasm] + Gly glu L [periplasm] | several | - | - | -
Dipeptide transport via diffusion | Gly glu L [periplasm] => Gly glu L [cytoplasm] | several | - | - | -
Dipeptide transport via ABC system ala gly | ATP [cytoplasm] + H2O [cytoplasm] + L alanylglycine [extracellular] => H+ [cytoplasm] + ADP [cytoplasm] + Phosphate [cytoplasm] + L alanylglycine [periplasm] | several | - | - | -
L_alagly transport via diffusion | L alanylglycine [periplasm] => L alanylglycine [cytoplasm] | several | - | - | -
Dipeptide transport via ABC system gly pro L | ATP [cytoplasm] + H2O [cytoplasm] + Gly pro L [extracellular] => H+ [cytoplasm] + ADP [cytoplasm] + Phosphate [cytoplasm] + Gly pro L [periplasm] | several | - | - | -
gly_pro__L transport via diffusion | Gly pro L [periplasm] => Gly pro L [cytoplasm] | several | - | - | -
Dipeptide transport via ABC system ala asp | ATP [cytoplasm] + H2O [cytoplasm] + Ala L asp L [extracellular] => H+ [cytoplasm] + ADP [cytoplasm] + Phosphate [cytoplasm] + Ala L asp L [periplasm] | several | - | - | -
ala_L_asp__L transport via diffusion | Ala L asp L [periplasm] => Ala L asp L [cytoplasm] | several | - | - | -
Dipeptide transport via ABC system ala gln | ATP [cytoplasm] + H2O [cytoplasm] + Ala Gln [extracellular] => H+ [cytoplasm] + ADP [cytoplasm] + Phosphate [cytoplasm] + Ala Gln [periplasm] | several | - | - | -
ala_L_gln__L transport via diffusion | Ala Gln [periplasm] => Ala Gln [cytoplasm] | several | - | - | -
Dipeptide transport via ABC system ala glu | ATP [cytoplasm] + H2O [cytoplasm] + Ala L glu L [extracellular] => H+ [cytoplasm] + ADP [cytoplasm] + Phosphate [cytoplasm] + Ala L glu L [periplasm] | several | - | - | -
ala_L_glu__L transport via diffusion | Ala L glu L [periplasm] => Ala L glu L [cytoplasm] | several | - | - | -
Dipeptide transport via ABC system ala his | ATP [cytoplasm] + H2O [cytoplasm] + Ala His [extracellular] => H+ [cytoplasm] + ADP [cytoplasm] + Phosphate [cytoplasm] + Ala His [periplasm] | several | - | - | -
ala_L_his__L transport via diffusion | Ala His [periplasm] => Ala His [cytoplasm] | several | - | - | -
Dipeptide transport via ABC system ala leu | ATP [cytoplasm] + H2O [cytoplasm] + Ala Leu [extracellular] => H+ [cytoplasm] + ADP [cytoplasm] + Phosphate [cytoplasm] + Ala Leu [periplasm] | several | - | - | -
ala_L_leu__L transport via diffusion | Ala Leu [periplasm] => Ala Leu [cytoplasm] | several | - | - | -
Dipeptide transport via ABC system ala thr | ATP [cytoplasm] + H2O [cytoplasm] + Ala L Thr L [extracellular] => H+ [cytoplasm] + ADP [cytoplasm] + Phosphate [cytoplasm] + Ala L Thr L [periplasm] | several | - | - | -
ala_L_Thr__L transport via diffusion | Ala L Thr L [periplasm] => Ala L Thr L [cytoplasm] | several | - | - | -
Dipeptide transport via ABC system gly asn | ATP [cytoplasm] + H2O [cytoplasm] + Gly asn L [extracellular] => H+ [cytoplasm] + ADP [cytoplasm] + Phosphate [cytoplasm] + Gly asn L [periplasm] | several | - | - | -
gly_asn__L transport via diffusion | Gly asn L [periplasm] => Gly asn L [cytoplasm] | several | - | - | -
Dipeptide transport via ABC system gly gln | ATP [cytoplasm] + H2O [cytoplasm] + Gly Gln [extracellular] => H+ [cytoplasm] + ADP [cytoplasm] + Phosphate [cytoplasm] + Gly Gln [periplasm] | several | - | - | -
gly_gln__L transport via diffusion | Gly Gln [periplasm] => Gly Gln [cytoplasm] | several | - | - | -
Dipeptide transport via ABC system gly met | ATP [cytoplasm] + H2O [cytoplasm] + Gly Met [extracellular] => H+ [cytoplasm] + ADP [cytoplasm] + Phosphate [cytoplasm] + Gly Met [periplasm] | several | - | - | -
gly_met__L transport via diffusion | Gly Met [periplasm] => Gly Met [cytoplasm] | several | - | - | -
Dipeptide transport via ABC system met ala | ATP [cytoplasm] + H2O [cytoplasm] + Met L ala L [extracellular] => H+ [cytoplasm] + ADP [cytoplasm] + Phosphate [cytoplasm] + Met L ala L [periplasm] | several | - | - | -
met_L_ala__L transport via diffusion | Met L ala L [periplasm] => Met L ala L [cytoplasm] | several | - | - | -
Ammonia monooxygenase | 2 H+ [cytoplasm] + Ammonium [periplasm] + Ubiquinol-8 [cytoplasm] + O2 [periplasm] => H2O [periplasm] + 3 H+ [periplasm] + Ubiquinone-8 [cytoplasm] + Hydroxylamine [periplasm] | several | - | G_MDZ5687420__46__1 [MDZ5687420.1] | -
Cytochrome bc1 complex III | 2 H+ [cytoplasm] + Ubiquinol-8 [cytoplasm] + 2 oxidized cytochrome c [periplasm] => 4 H+ [periplasm] + Ubiquinone-8 [cytoplasm] + 2 reduced cytochrome c [periplasm] | several | - | - | -
Cytochrome c oxidase terminal oxidase | 4 H+ [cytoplasm] + 0.5 O2 [cytoplasm] + 2 reduced cytochrome c [periplasm] => 2 H+ [periplasm] + H2O [cytoplasm] + 2 oxidized cytochrome c [periplasm] | several | - | - | -

Subsystem: Transport